One subsystem of 1896974.0 (lanl/friendlyNets), a genome-scale metabolic model of Bacteroides sp. 43_108: 8 reactions and 9 genes.
The model file names no subsystems; reactions are grouped by the subsystem or pathway that their identifiers have in BiGG, VMH, KEGG or MetaCyc, so a group may be only a fragment of its pathway.

1. ATP:4-amino-5-hydroxymethyl-2-methylpyrimidine 5-phosphotransferase, EC 2.7.1.49
   Toxopyrimidine + ATP → 4-Amino-5-phosphomethyl-2-methylpyrimidine + ADP + H+  (cytosol)
   Genes: OKZ26991.1

2. ATP:4-amino-2-methyl-5-phosphomethylpyrimidine phosphotransferase, EC 2.7.4.7
   ATP + H+ + 4-Amino-5-phosphomethyl-2-methylpyrimidine → ADP + 4-Amino-2-methyl-5-diphosphomethylpyrimidine  (cytosol)
   Genes: OKZ26991.1

3. 2-methyl-4-amino-5-hydroxymethylpyrimidine-diphosphate:4-methyl-5-(2-phosphoethyl)-thiazole 2-methyl-4-aminopyridine-5-methenyltransferase, EC 2.5.1.3
   4-Methyl-5--2-phosphoethyl-thiazole + 4-Amino-2-methyl-5-diphosphomethylpyrimidine → Thiamine phosphate + PPi  (cytosol)
   Genes: OKZ21097.1 or OKZ26992.1

4. ATP:thiamin-phosphate phosphotransferase, EC 2.7.4.16
   ATP + H+ + Thiamine phosphate → ADP + TPP  (cytosol)
   Genes: OKZ26210.1

5. thiamine-phosphate diphosphorylase, EC 2.5.1.3
   2 H+ + 4-Amino-2-methyl-5-diphosphomethylpyrimidine + 2-(2-Carboxy-4-methylthiazol-5-yl)ethyl phosphate → CO2 + PPi + Thiamine phosphate  (cytosol)
   Genes: OKZ21097.1 or OKZ26992.1

6. thiC (gene name), EC 4.1.99.17
   S-Adenosyl-L-methionine + AIR ⇌ CO + 5'-Deoxyadenosine + Formate + L-Methionine + H+ + 4-Amino-5-phosphomethyl-2-methylpyrimidine  (cytosol)
   Genes: OKZ21099.1 or OKZ26993.1

7. 1-Deoxy-D-xylulose-5-phosphate pyruvate-lyase (carboxylating), EC 2.2.1.7
   Pyruvate + H+ + Glyceraldehyde3-phosphate → CO2 + 1-deoxy-D-xylulose5-phosphate  (cytosol)
   Genes: OKZ19654.1

8. 2-(2-carboxy-4-methylthiazol-5-yl)ethyl phosphate isomerase, EC 5.3.99.10
   (2R,5Z)-4-methyl-5-[2-(phosphonatooxy)ethylidene]-2,5-dihydro-1,3-thiazole-2-carboxylate → 2-(2-Carboxy-4-methylthiazol-5-yl)ethyl phosphate  (cytosol)
   Genes: OKZ17916.1 or OKZ21110.1

Genes: OKZ21097.1, OKZ26992.1, OKZ26991.1, OKZ19654.1, OKZ26210.1, OKZ17916.1, OKZ21110.1, OKZ21099.1, OKZ26993.1

Subsystem: Thiamine metabolism